One subsystem of Lactobacillus plantarum strain FlyG8.1.1 (Tjmoutinho/Lactobacillus), a genome-scale metabolic model of Lactiplantibacillus plantarum: 11 reactions and 8 genes.
The model file names no subsystems; reactions are grouped by the subsystem or pathway that their identifiers have in BiGG, VMH, KEGG or MetaCyc, so a group may be only a fragment of its pathway.

reaction | equation | compartment | EC | gene rule | PMID
5-methyltetrahydrofolate:NADP+ oxidoreductase | NADP + 5-Methyltetrahydrofolate <=> NADPH + H+ + 5-10-Methylenetetrahydrofolate | cytosol | 1.5.1.20 | 1590_._604_._peg_._362 | -
5,10-methylenetetrahydrofolate:NADP+ oxidoreductase | NADP + 5-10-Methylenetetrahydrofolate <=> NADPH + 5-10-Methenyltetrahydrofolate | cytosol | 1.5.1.5 | 1590_._604_._peg_._279 and 1590_._604_._peg_._279 | -
5,10-Methenyltetrahydrofolate 5-hydrolase(decyclizing) | H2O + 5-10-Methenyltetrahydrofolate <=> H+ + 10-Formyltetrahydrofolate | cytosol | 3.5.4.9 | 1590_._604_._peg_._106 or (1590_._604_._peg_._279 and 1590_._604_._peg_._279) | -
Formate:tetrahydrofolate ligase (ADP-forming) | ATP + Formate + Tetrahydrofolate <=> ADP + Phosphate + 10-Formyltetrahydrofolate | cytosol | 6.3.4.3 | 1590_._604_._peg_._106 | -
rxn03005 | 2 H+ + Tetrahydrofolate + N-Formyl-GAR <=> H2O + 5-10-Methenyltetrahydrofolate + GAR | cytosol | 2.1.2.2 | 1590_._604_._peg_._3141 or 1590_._604_._peg_._3142 | -
S-Aminomethyldihydrolipoylprotein:(6S)-tetrahydrofolate aminomethyltransferase (ammonia-forming) | H2O + 5-10-Methenyltetrahydrofolate <=> H+ + 5-Formyltetrahydrofolate | cytosol | 2.1.2.10 | 1590_._604_._peg_._3141 or 1590_._604_._peg_._3142 | -
5-Formyltetrahydrofolate:L-glutamate N-formiminotransferase | L-Glutamate + 5-Formyltetrahydrofolate <=> H+ + Tetrahydrofolate + N-Formyl-L-glutamate | cytosol | 2.1.2.5 | 1590_._604_._peg_._262 | -
5,6,7,8-Tetrahydrofolate:NADP+ oxidoreductase | NADP + Tetrahydrofolate <=> NADPH + H+ + Dihydrofolate | cytosol | 1.5.1.3 | 1590_._604_._peg_._27 | -
Dihydrofolate:NADP+ oxidoreductase | NADP + Dihydrofolate <=> NADPH + H+ + Folate | cytosol | 1.5.1.3 | 1590_._604_._peg_._27 | -
5-Formyltetrahydrofolate cyclo-ligase (ADP-forming) | ATP + 5-Formyltetrahydrofolate => ADP + Phosphate + 5-10-Methenyltetrahydrofolate | cytosol | 6.3.3.2 | 1590_._604_._peg_._309 | -
5-methyltetrahydrofolate:NAD+ oxidoreductase | NAD + 5-Methyltetrahydrofolate <=> NADH + H+ + 5-10-Methylenetetrahydrofolate | cytosol | 1.5.1.20 | 1590_._604_._peg_._362 | -

Subsystem: One carbon pool by folate